Glycolysis / Gluconeogenesis;Carbon fixation in an organism or community that the file does not name
Subsystem of iEcun (maureencarey/paradigm), a genome-scale metabolic model of an organism or community that the file does not name. It holds 3 reactions and 1 gene.
The model file names no subsystems; reactions are grouped by the subsystem or pathway that their identifiers have in BiGG, VMH, KEGG or MetaCyc, so a group may be only a fragment of its pathway.

- 3-Phospho-D-glyceroyl phosphate + ADP => 3-Phospho-D-glycerate + ATP in the cytoplasm. Phosphoglycerate kinase, mitochondrial (EC 2.7.2.3), encoded by AEWD_050260.
- 3-Phospho-D-glyceroyl phosphate + ADP => 3-Phospho-D-glycerate + ATP in the cytoplasm. Phosphoglycerate kinase, chloroplast (EC 2.7.2.3), no gene assigned.
- 3-Phospho-D-glyceroyl phosphate + ADP => 3-Phospho-D-glycerate + ATP in the cytoplasm. Phosphoglycerate kinase, flagellar (EC 2.7.2.3), encoded by AEWD_050260.